Selenoamino acid metabolism in an organism or community that the file does not name
Subsystem of SRR9220127.asm1 (Gibbons-Lab/2021_microbiome_course_data), a genome-scale metabolic model of an organism or community that the file does not name. It holds 4 reactions and 6 genes.
The model file names no subsystems; reactions are grouped by the subsystem or pathway that their identifiers have in BiGG, VMH, KEGG or MetaCyc, so a group may be only a fragment of its pathway.

reaction | equation | compartment | EC | gene rule | PMID
Selenate adenylyltransferase | ATP + H+ + Selenate => Adenylylselenate + Diphosphate | cytosol | 2.7.7.4 | k141_682_93 or (k141_682_94 and k141_682_95) | -
Adenylyl-selenate kinase | Adenylylselenate + ATP => 3'-Phosphoadenylylselenate + ADP + H+ | cytosol | 2.7.1.25 | k141_682_93 or (k141_682_94 and k141_682_95) | -
O3-Acetyl-L-serine acetate-lyase (adding hydrogen sulfide), cytosol | O-Acetyl-L-serine + Selenide => Acetate + Selenocysteine | cytosol | 2.5.1.47 | k141_648_144 or k141_648_150 | -
Selenocysteine lyase (nadph) | NADPH + Selenocysteine => L-Alanine + NADP+ + Selenide | cytosol | - | k141_645_4 | -

Genes: k141_648_144, k141_648_150, k141_682_93, k141_682_94, k141_682_95, k141_645_4